A KEGG organism pathway
Organism: Streptomyces marincola (Prokaryotes > Bacteria > Actinomycetota > Streptomyces) (part 2 of 3)
Derived from the reference map by orthology, which does not show that the pathway is active here.

[Reaction sequence 21 (genes listed for only part of it)]
(1) D-Glucose 1-phosphate <=> ADP-glucose. Reaction R00948. No gene is listed for this step.
(2) ADP-glucose <=> Amylose. Reaction R02421. No gene is listed for this step.
(3) Amylose <=> Starch (R02110, EC 2.4.1.18). Catalysed by 1,4-alpha-glucan branching enzyme: CAG99_05485.
(4) Starch <=> Maltodextrin. Starch + n H2O <=> (n+1) Maltodextrin (R11261, EC 3.2.1.68). Catalysed by isoamylase: CAG99_05395, CAG99_18640.
(5) Maltodextrin <=> 1-alpha-D-[(1->4)-alpha-D-Glucosyl](n-1)-alpha-D-glucopyranoside (R01824, EC 5.4.99.15). Catalysed by (1->4)-alpha-D-glucan 1-alpha-D-glucosylmutase: CAG99_03485.
(6) 1-alpha-D-[(1->4)-alpha-D-Glucosyl](n-1)-alpha-D-glucopyranoside <=> alpha,alpha-Trehalose. 1-alpha-D-[(1->4)-alpha-D-Glucosyl](n-1)-alpha-D-glucopyranoside + H2O <=> alpha,alpha-Trehalose + Maltodextrin (R11256, EC 3.2.1.141). Catalysed by maltooligosyltrehalose trehalohydrolase: CAG99_03520.

[Reaction sequence 22]
(1) Chorismate <=> Prephenate (R01715, EC 5.4.99.5). Catalysed by chorismate mutase: CAG99_23025; chorismate mutase: CAG99_09045.
(2) Prephenate <=> Phenylpyruvate. Prephenate <=> Phenylpyruvate + H2O + CO2 (R01373, EC 4.2.1.51). Catalysed by prephenate dehydratase: CAG99_13170.
(3) Phenylpyruvate <=> L-Phenylalanine. L-Phenylalanine + 2-Oxoglutarate <=> Phenylpyruvate + L-Glutamate (R00694, EC 2.6.1.1, 2.6.1.9). Catalysed by aspartate aminotransferase: CAG99_09525, CAG99_12875; histidinol-phosphate aminotransferase: CAG99_13275, CAG99_22820.

[Reaction sequence 23 (genes listed for only part of it)]
(1) dTDP-4-oxo-6-deoxy-D-glucose <=> dTDP-3,4-dioxo-2,6-dideoxy-D-glucose. dTDP-4-oxo-6-deoxy-D-glucose <=> dTDP-3,4-dioxo-2,6-dideoxy-D-glucose + H2O (R05518, EC 4.2.1.159). Catalysed by dTDP-4-dehydro-6-deoxy-alpha-D-glucopyranose 2,3-dehydratase: CAG99_12095.
(2) dTDP-3,4-dioxo-2,6-dideoxy-D-glucose <=> dTDP-4-oxo-2,6-dideoxy-D-allose. Reaction R11051. No gene is listed for this step.
(3) dTDP-4-oxo-2,6-dideoxy-D-allose <=> dTDP-3-methyl-4-oxo-2,6-dideoxy-D-glucose. Reaction R08933. No gene is listed for this step.
(4) dTDP-3-methyl-4-oxo-2,6-dideoxy-D-glucose <=> dTDP-3-methyl-4-oxo-2,6-dideoxy-L-allose (R08934, EC 5.1.3.-). Catalysed by 5-epimerase: CAG99_12115.
(5) dTDP-3-methyl-4-oxo-2,6-dideoxy-L-allose <=> dTDP-L-mycarose. dTDP-3-methyl-4-oxo-2,6-dideoxy-L-allose + NADPH + H+ <=> dTDP-L-mycarose + NADP+ (R06436, EC 1.1.1.-). Catalysed by dTDP-4-keto-6-deoxy-L-hexose 4-reductase: CAG99_12100.

[Reaction sequence 24 (genes listed for only part of it)]
(1) dTDP-4-oxo-6-deoxy-D-glucose <=> dTDP-3,4-dioxo-2,6-dideoxy-D-glucose. Reaction R05518 (CAG99_12095), as in step 1 of reaction sequence 23.
(2) dTDP-3,4-dioxo-2,6-dideoxy-D-glucose <=> dTDP-3-amino-2,3,6-trideoxy-4-keto-D-glucose. dTDP-3,4-dioxo-2,6-dideoxy-D-glucose + L-Glutamate <=> dTDP-3-amino-2,3,6-trideoxy-4-keto-D-glucose + 2-Oxoglutarate (R06631, EC 2.6.1.-). Catalysed by dTDP-3-amino-2,3,6-trideoxy-4-keto-D-glucose/dTDP-3-amino-3,4,6-trideoxy-alpha-D-glucose/dTDP-2,6-dideoxy-D-kanosamine transaminase: CAG99_12110.
(3) dTDP-3-amino-2,3,6-trideoxy-4-keto-D-glucose <=> dTDP-3-N,N-dimethylamino-2,3,6-trideoxy-4-keto-D-glucose. Reaction R11045. No gene is listed for this step.
(4) dTDP-3-N,N-dimethylamino-2,3,6-trideoxy-4-keto-D-glucose <=> dTDP-3-N,N-dimethylamino-4-oxo-2,3,6-trideoxy-L-allose (R11046, EC 5.1.3.-). Catalysed by 5-epimerase: CAG99_12115.
(5) dTDP-3-N,N-dimethylamino-4-oxo-2,3,6-trideoxy-L-allose <=> dTDP-L-megosamine. Reaction R11047. No gene is listed for this step.

[Reaction sequence 25 (genes listed for only part of it)]
(1) L-Glutamate + L-Cysteine => gamma-L-Glutamyl-L-cysteine. ATP + L-Glutamate + L-Cysteine <=> ADP + Orthophosphate + gamma-L-Glutamyl-L-cysteine (R00894, EC 6.3.2.2). Catalysed by glutamate---cysteine ligase: CAG99_16340.
(2) New starting compound: L-Histidine => Hercynine. L-Histidine + 3 S-Adenosyl-L-methionine + H+ <=> Hercynine + 3 S-Adenosyl-L-homocysteine (R01169, EC 2.1.1.44). Catalysed by L-histidine Nalpha-methyltransferase: CAG99_16355.
(3) gamma-L-Glutamyl-L-cysteine + Hercynine => gamma-L-Glutamyl-S-(hercyn-2-yl)-L-cysteine S-oxide. Hercynine + gamma-L-Glutamyl-L-cysteine + Oxygen <=> gamma-L-Glutamyl-S-(hercyn-2-yl)-L-cysteine S-oxide + H2O (R11013, EC 1.14.99.50). Catalysed by gamma-glutamyl hercynylcysteine S-oxide synthase: CAG99_16345.
(4) gamma-L-Glutamyl-S-(hercyn-2-yl)-L-cysteine S-oxide => S-(Hercyn-2-yl)-L-cysteine S-oxide. gamma-L-Glutamyl-S-(hercyn-2-yl)-L-cysteine S-oxide + H2O <=> S-(Hercyn-2-yl)-L-cysteine S-oxide + L-Glutamate (R11021, EC 3.5.1.118). Catalysed by gamma-glutamyl hercynylcysteine S-oxide hydrolase: CAG99_16350.
(5) S-(Hercyn-2-yl)-L-cysteine S-oxide => Ergothioneine. Reaction R11023. No gene is listed for this step.

[Reaction sequence 26 (genes listed for only part of it)]
(1) D-Glucose 1-phosphate <=> dTDP-glucose. dTTP + D-Glucose 1-phosphate <=> Diphosphate + dTDP-glucose (R02328, EC 2.7.7.24). Catalysed by glucose-1-phosphate thymidylyltransferase: CAG99_12155.
(2) dTDP-glucose <=> dTDP-4-oxo-6-deoxy-D-glucose. dTDP-glucose <=> dTDP-4-oxo-6-deoxy-D-glucose + H2O (R06513, EC 4.2.1.46). Catalysed by dTDP-glucose 4,6-dehydratase: CAG99_02155, CAG99_12160, CAG99_19620.
(3) dTDP-4-oxo-6-deoxy-D-glucose <=> dTDP-4-dehydro-beta-L-rhamnose. Reaction R06514. No gene is listed for this step.
(4) dTDP-4-dehydro-beta-L-rhamnose <=> dTDP-L-rhamnose. Reaction R02777. No gene is listed for this step.

[Reaction sequence 27 (genes listed for only part of it)]
(1) Lycopene <=> gamma-Carotene (R05341, EC 5.5.1.19). Catalysed by lycopene beta-cyclase: CAG99_15120.
(2) gamma-Carotene <=> beta-Carotene (R03824, EC 5.5.1.19). Catalysed by lycopene beta-cyclase: CAG99_15120.
(3) beta-Carotene <=> beta-Cryptoxanthin. Reaction R07558. No gene is listed for this step.
(4) beta-Cryptoxanthin <=> Zeaxanthin. Reaction R07559. No gene is listed for this step.

[Further reactions]
  Malonyl-CoA <=> 3,5,7,9,11,13,15-Heptaoxo-hexadecanoyl-[acp]. 8 Malonyl-CoA + Acyl-carrier protein <=> 3,5,7,9,11,13,15-Heptaoxo-hexadecanoyl-[acp] + 8 CO2 + 8 CoA (R09258, EC 2.3.1.-). Catalysed by minimal PKS ketosynthase (KS/KS alpha): CAG99_12130; minimal PKS chain-length factor (CLF/KS beta): CAG99_12135; minimal PKS acyl carrier protein: CAG99_12175.
  3,5,7,9,11,13,15-Heptaoxo-hexadecanoyl-[acp] <=> 7,9,12-Octaketide intermediate 1 (R09259). Catalysed by minimal PKS ketosynthase (KS/KS alpha): CAG99_12130; minimal PKS chain-length factor (CLF/KS beta): CAG99_12135; minimal PKS acyl carrier protein: CAG99_12175.
  7,9,12-Octaketide intermediate 1 <=> 7,9,12-Octaketide intermediate 2. 7,9,12-Octaketide intermediate 1 + NADPH + H+ <=> 7,9,12-Octaketide intermediate 2 + NADP+ (R09262, EC 1.1.1.-). Catalysed by ketoreductase: CAG99_12140.
  Malonamoyl-[acyl-carrier protein] + Malonyl-CoA <=> 18-Carbamoyl-3,5,7,9,11,13,15,17-octaoxooctadecanoyl-[acp]. Malonamoyl-[acyl-carrier protein] + 8 Malonyl-CoA <=> 18-Carbamoyl-3,5,7,9,11,13,15,17-octaoxooctadecanoyl-[acp] + 8 CO2 + 8 CoA (R11516, EC 2.3.1.260). Catalysed by minimal PKS ketosynthase (KS/KS alpha): CAG99_12130; minimal PKS chain-length factor (CLF/KS beta): CAG99_12135; minimal PKS acyl carrier protein: CAG99_12175.
  18-Carbamoyl-3,5,7,9,11,13,15,17-octaoxooctadecanoyl-[acp] <=> C-9 Reduced nonaketamide. 18-Carbamoyl-3,5,7,9,11,13,15,17-octaoxooctadecanoyl-[acp] + NADPH + H+ <=> C-9 Reduced nonaketamide + NADP+ (R06642, EC 1.1.1.-). Catalysed by ketoreductase: CAG99_12140.
  Malonyl-CoA <=> 3,5,7,9,11,13,15,17,19-Nonaoxo-eicosanoyl-[acp]. 10 Malonyl-CoA + Acyl-carrier protein <=> 3,5,7,9,11,13,15,17,19-Nonaoxo-eicosanoyl-[acp] + 10 CO2 + 10 CoA (R06643, EC 2.3.1.235, 2.3.1.-). Catalysed by minimal PKS ketosynthase (KS/KS alpha): CAG99_12130; minimal PKS chain-length factor (CLF/KS beta): CAG99_12135; minimal PKS acyl carrier protein: CAG99_12175.
  7,9,12-Decaketide intermediate 1 <=> 7,9,12-Decaketide intermediate 2. 7,9,12-Decaketide intermediate 1 + NADPH + H+ <=> 7,9,12-Decaketide intermediate 2 + NADP+ (R09263, EC 1.1.1.-). Catalysed by ketoreductase: CAG99_12140.
  3,5,7,9,11,13,15,17,19-Nonaoxo-eicosanoyl-[acp] <=> 7,12-Decaketide intermediate 1. 3,5,7,9,11,13,15,17,19-Nonaoxo-eicosanoyl-[acp] <=> 7,12-Decaketide intermediate 1 + H2O (R09268, EC 4.2.1.-). Catalysed by C7-C12 aromatase (ARO/CYC): CAG99_12145.
  3-Oxo-OPC8-CoA <=> OPC6-CoA. OPC6-CoA + Acetyl-CoA <=> CoA + 3-Oxo-OPC8-CoA (R07891, EC 2.3.1.16). Catalysed by acetyl-CoA acyltransferase: CAG99_03595.
  3-Oxo-OPC6-CoA <=> OPC4-CoA. OPC4-CoA + Acetyl-CoA <=> CoA + 3-Oxo-OPC6-CoA (R07895, EC 2.3.1.16). Catalysed by acetyl-CoA acyltransferase: CAG99_03595.
  3-Oxo-OPC4-CoA <=> (+)-7-Isojasmonic acid CoA. (+)-7-Isojasmonic acid CoA + Acetyl-CoA <=> CoA + 3-Oxo-OPC4-CoA (R07899, EC 2.3.1.16). Catalysed by acetyl-CoA acyltransferase: CAG99_03595.
  Acetyl-CoA <=> Acetoacetyl-CoA. 2 Acetyl-CoA <=> CoA + Acetoacetyl-CoA (R00238, EC 2.3.1.16, 2.3.1.9). Catalysed by acetyl-CoA C-acetyltransferase: CAG99_01660, CAG99_02475, CAG99_05675, CAG99_17075; acetyl-CoA acyltransferase: CAG99_03595.
  trans-Anhydromevalonate 5-phosphate <=> Isopentenyl phosphate. trans-Anhydromevalonate 5-phosphate <=> Isopentenyl phosphate + CO2 (R12895, EC 4.1.1.126). Catalysed by flavin prenyltransferase: CAG99_10810.
  2-Phosphoglycolate <=> Glycolate. 2-Phosphoglycolate + H2O <=> Glycolate + Orthophosphate (R01334, EC 3.1.3.18). Catalysed by phosphoglycolate phosphatase: CAG99_13435, CAG99_15780, CAG99_26350.
  Glycolate + Oxygen <=> Glyoxylate + Hydrogen peroxide (R00475, EC 1.1.3.15). Catalysed by glycolate dehydrogenase FAD-linked subunit: CAG99_08845.
  Hydrogen peroxide <=> Oxygen. 2 Hydrogen peroxide <=> Oxygen + 2 H2O (R00009, EC 1.11.1.6). Catalysed by catalase: katE (CAG99_02230), CAG99_07270.
  Glycine <=> L-Serine. 5,10-Methylenetetrahydrofolate + Glycine + H2O <=> Tetrahydrofolate + L-Serine (R00945, EC 2.1.2.1). Catalysed by glycine hydroxymethyltransferase: CAG99_01745.
  Glycine <=> Ammonia. Glycine + Tetrahydrofolate + NAD+ <=> 5,10-Methylenetetrahydrofolate + Ammonia + CO2 + NADH + H+ (R01221, EC 1.4.1.27). Catalysed by glycine cleavage system P protein (glycine dehydrogenase): CAG99_26120; dihydrolipoyl dehydrogenase: CAG99_11750, CAG99_22290; glycine cleavage system T protein (aminomethyltransferase): CAG99_05310; glycine cleavage system H protein: CAG99_05315.
  1,4-Dihydroxy-2-naphthoate + all-trans-Polyprenyl diphosphate <=> Demethylmenaquinol. all-trans-Polyprenyl diphosphate + 1,4-Dihydroxy-2-naphthoate <=> Demethylmenaquinol + Diphosphate + CO2 (R10757, EC 2.5.1.74). Catalysed by 1,4-dihydroxy-2-naphthoate polyprenyltransferase: CAG99_26905.
  Demethylmenaquinol <=> Menaquinol. Demethylmenaquinol + S-Adenosyl-L-methionine <=> Menaquinol + S-Adenosyl-L-homocysteine (R09736, EC 2.1.1.163). Catalysed by demethylmenaquinone methyltransferase / 2-methoxy-6-polyprenyl-1,4-benzoquinol methylase: CAG99_10720.
  D-Fructose 6-phosphate <=> D-Mannose 6-phosphate. D-Mannose 6-phosphate <=> D-Fructose 6-phosphate (R00772, EC 5.3.1.8). Catalysed by mannose-6-phosphate isomerase: CAG99_17400.
  D-Mannose 6-phosphate <=> D-Mannose 1-phosphate (R01818, EC 5.4.2.8). Catalysed by phosphomannomutase: CAG99_08625, CAG99_17390; mannose-1-phosphate guanylyltransferase / phosphomannomutase: CAG99_26075.
  D-Mannose 1-phosphate <=> GDP-mannose. GTP + D-Mannose 1-phosphate <=> Diphosphate + GDP-mannose (R00885, EC 2.7.7.13). Catalysed by mannose-1-phosphate guanylyltransferase / phosphomannomutase: CAG99_26075.
  L-Galactose <=> L-Galactono-1,4-lactone. L-Galactose + NAD+ <=> L-Galactono-1,4-lactone + NADH + H+ (R07675, EC 1.1.1.122). Catalysed by D-threo-aldose 1-dehydrogenase: CAG99_09745, CAG99_25945.
  trans,trans-Farnesyl diphosphate <=> Pentalenene. trans,trans-Farnesyl diphosphate <=> Pentalenene + Diphosphate (R02305, EC 4.2.3.7). Catalysed by pentalenene synthase: CAG99_22035.
  Anthraniloyl-CoA <=> 2-Methylquinolin-4-ol. Anthraniloyl-CoA + 2 Malonyl-CoA <=> 2-Methylquinolin-4-ol + 3 CO2 + 3 CoA (R12049, EC 2.3.1.-). Catalysed by acyl carrier protein: CAG99_06020, CAG99_08015, CAG99_18375, CAG99_21035.
  Indoleglycerol phosphate <=> Indole. Indoleglycerol phosphate <=> Indole + D-Glyceraldehyde 3-phosphate (R02340, EC 4.2.1.20). Catalysed by tryptophan synthase alpha chain: CAG99_22955; tryptophan synthase beta chain: CAG99_22950.
  L-Methionine <=> S-Adenosyl-L-methionine. Orthophosphate + Diphosphate + S-Adenosyl-L-methionine <=> ATP + L-Methionine + H2O (R00177, EC 2.5.1.6). Catalysed by S-adenosylmethionine synthetase: CAG99_25620.
  IPA imine <=> Chromopyrrolate. 2 IPA imine <=> Chromopyrrolate (R11120). Catalysed by chromopyrrolic acid synthase: CAG99_27165.
  Chromopyrrolate <=> K-252c. Chromopyrrolate + 2 Oxygen + 2 NADH + 3 H+ <=> K-252c + 2 CO2 + 3 H2O + 2 NAD+ (R11121, EC 1.13.12.-). Catalysed by cytochrome P450 StaP: CAG99_27170.
  6-Deoxydihydrokalafungin <=> Dihydrokalafungin. 6-Deoxydihydrokalafungin + Oxygen <=> Dihydrokalafungin + H2O (R06696). Catalysed by C-6 monooxygenase: CAG99_12730.
  dTDP-4-oxo-2,6-dideoxy-D-allose <=> dTDP-4-oxo-2,6-dideoxy-L-mannose (R06433, EC 5.1.3.-). Catalysed by 5-epimerase: CAG99_12115.
  2-Hydroxy-5-methyl-1-naphthoate <=> 2,7-Dihydroxy-5-methyl-1-naphthoate. 2-Hydroxy-5-methyl-1-naphthoate + 2 Reduced ferredoxin + 2 H+ + Oxygen <=> 2,7-Dihydroxy-5-methyl-1-naphthoate + 2 Oxidized ferredoxin + H2O (R10796, EC 1.14.15.31). Catalysed by 2-hydroxy-5-methyl-1-naphthoate 7-hydroxylase: CAG99_15930, CAG99_18330.
  (S)-beta-Tyrosyl-[pcp] <=> (S)-3-Chloro-beta-tyrosyl-[pcp]. (S)-beta-Tyrosyl-[pcp] + FADH2 + Cl- + Oxygen + H+ <=> (S)-3-Chloro-beta-tyrosyl-[pcp] + FAD + 2 H2O (R11368, EC 1.14.19.-). Catalysed by flavin reductase: CAG99_21485.
  dTDP-3-oxo-4,6-dideoxy-D-glucose <=> dTDP-3-amino-3,4,6-trideoxy-D-glucose. dTDP-3-oxo-4,6-dideoxy-D-glucose + L-Glutamate <=> dTDP-3-amino-3,4,6-trideoxy-D-glucose + 2-Oxoglutarate (R06426, EC 2.6.1.106). Catalysed by dTDP-3-amino-2,3,6-trideoxy-4-keto-D-glucose/dTDP-3-amino-3,4,6-trideoxy-alpha-D-glucose/dTDP-2,6-dideoxy-D-kanosamine transaminase: CAG99_12110.
  dTDP-3-oxo-2,6-dideoxy-D-glucose <=> dTDP-2,6-dideoxy-D-kanosamine (R08928). Catalysed by dTDP-3-amino-2,3,6-trideoxy-4-keto-D-glucose/dTDP-3-amino-3,4,6-trideoxy-alpha-D-glucose/dTDP-2,6-dideoxy-D-kanosamine transaminase: CAG99_12110.
  delta-Carotene <=> alpha-Carotene (R06962, EC 5.5.1.19). Catalysed by lycopene beta-cyclase: CAG99_15120.
  (R)-2-Aza-beta-tyrosyl-[pcp] <=> (R)-2-Aza-3-chloro-beta-tyrosyl-[pcp]. (R)-2-Aza-beta-tyrosyl-[pcp] + FADH2 + Cl- + Oxygen + H+ <=> (R)-2-Aza-3-chloro-beta-tyrosyl-[pcp] + FAD + 2 H2O (R11393, EC 1.14.19.-). Catalysed by flavin reductase: CAG99_21485.
  Fe-coproporphyrin III <=> Heme. Fe-coproporphyrin III + 2 Hydrogen peroxide <=> Heme + 2 CO2 + 4 H2O (R11522, EC 1.3.98.5). Catalysed by hydrogen peroxide-dependent heme synthase: CAG99_03565.
  dTDP-3-amino-3,6-dideoxy-D-glucose <=> dTDP-D-mycaminose. dTDP-3-amino-3,6-dideoxy-D-glucose + 2 S-Adenosyl-L-methionine <=> dTDP-D-mycaminose + 2 S-Adenosyl-L-homocysteine + 2 H+ (R06439, EC 2.1.1.235). Catalysed by dTDP-3-amino-3,6-dideoxy-alpha-D-glucopyranose N,N-dimethyltransferase: CAG99_12105.
  L-Arogenate <=> L-Phenylalanine. L-Arogenate <=> L-Phenylalanine + H2O + CO2 (R00691, EC 4.2.1.51). Catalysed by prephenate dehydratase: CAG99_13170.
  Cadaverine => N-Hydroxycadaverine. Cadaverine + FADH2 + Oxygen <=> N-Hydroxycadaverine + FAD + H2O (R13598, EC 1.14.13.-). Catalysed by putrescine/cadaverine/1,3-diaminopropane N-hydroxylase: CAG99_23040, CAG99_24070.
  trans,trans-Farnesyl diphosphate <=> di-trans,poly-cis-Undecaprenyl diphosphate. trans,trans-Farnesyl diphosphate + 8 Isopentenyl diphosphate <=> di-trans,poly-cis-Undecaprenyl diphosphate + 8 Diphosphate (R06447, EC 2.5.1.31). Catalysed by undecaprenyl diphosphate synthase: CAG99_20375.
  trans,trans-Farnesyl diphosphate <=> (1E,4S,5E,7R)-Germacra-1(10),5-dien-11-ol. trans,trans-Farnesyl diphosphate + H2O <=> (1E,4S,5E,7R)-Germacra-1(10),5-dien-11-ol + Diphosphate (R07647, EC 4.2.3.22). Catalysed by germacradienol/geosmin synthase: CAG99_12820.
  (1E,4S,5E,7R)-Germacra-1(10),5-dien-11-ol <=> Geosmin. (1E,4S,5E,7R)-Germacra-1(10),5-dien-11-ol + H2O <=> Geosmin + Acetone (R09487, EC 4.1.99.16). Catalysed by germacradienol/geosmin synthase: CAG99_12820.
  Acyl-carrier protein + Malonyl-CoA <=> Malonyl-[acyl-carrier protein]. Malonyl-CoA + Acyl-carrier protein <=> CoA + Malonyl-[acyl-carrier protein] (R01626, EC 2.3.1.39). Catalysed by [acyl-carrier-protein] S-malonyltransferase: CAG99_19755, CAG99_21045.
  Ultra-long-chain mono-unsaturated trans-2-enoyl-[acyl-carrier protein] <=> Ultra-long-chain mono-unsaturated acyl-[acyl-carrier protein]. Ultra-long-chain mono-unsaturated acyl-[acyl-carrier protein] + NAD+ <=> Ultra-long-chain mono-unsaturated trans-2-enoyl-[acyl-carrier protein] + NADH + H+ (R13269, EC 1.3.1.118). Catalysed by meromycolic acid enoyl-[acyl-carrier protein] reductase: CAG99_23700.
  Ultra-long-chain di-unsaturated trans-2-enoyl-[acyl-carrier protein] <=> Ultra-long-chain di-unsaturated acyl-[acyl-carrier protein]. Ultra-long-chain di-unsaturated acyl-[acyl-carrier protein] + NAD+ <=> Ultra-long-chain di-unsaturated trans-2-enoyl-[acyl-carrier protein] + NADH + H+ (R13273, EC 1.3.1.118). Catalysed by meromycolic acid enoyl-[acyl-carrier protein] reductase: CAG99_23700.
  Propanoyl-CoA + Malonyl-CoA <=> 3,5,7,9,11,13,15,17,19-Nonaoxo-henicosanoyl-[acp]. Propanoyl-CoA + 9 Malonyl-CoA + Acyl-carrier protein <=> 3,5,7,9,11,13,15,17,19-Nonaoxo-henicosanoyl-[acp] + 9 CO2 + 9 CoA (R06644, EC 2.3.1.-). Catalysed by minimal PKS ketosynthase (KS/KS alpha): CAG99_12130; minimal PKS chain-length factor (CLF/KS beta): CAG99_12135; minimal PKS acyl carrier protein: CAG99_12175.
  7,9,12-Decaketide intermediate 4 <=> 7,9,12-Decaketide intermediate 5. 7,9,12-Decaketide intermediate 4 + NADPH + H+ <=> 7,9,12-Decaketide intermediate 5 + NADP+ (R09264, EC 1.1.1.-). Catalysed by ketoreductase: CAG99_12140.
  Acetyl-CoA <=> Malonyl-CoA. ATP + Acetyl-CoA + HCO3- <=> ADP + Orthophosphate + Malonyl-CoA (R00742, EC 6.4.1.2). Catalysed by acetyl-CoA/propionyl-CoA/long-chain acyl-CoA carboxylase, biotin carboxylase, biotin carboxyl carrier protein: CAG99_08600.
  Pantetheine 4'-phosphate <=> Pantetheine. Pantetheine 4'-phosphate + H2O <=> Pantetheine + Orthophosphate (R10748, EC 3.1.3.110). Catalysed by 4'-phosphopantetheine phosphatase: CAG99_01165.
  Acetaldehyde <=> Acetate. Acetaldehyde + NAD+ + H2O <=> Acetate + NADH + H+ (R00710, EC 1.2.1.3). Catalysed by aldehyde dehydrogenase (NAD+): CAG99_08675.
  Acetate <=> Acetyl-CoA. ATP + Acetate + CoA <=> AMP + Diphosphate + Acetyl-CoA (R00235, EC 6.2.1.1). Catalysed by acetyl-CoA synthetase: CAG99_05390, CAG99_14740.
  Propanoyl-CoA + Acetyl-CoA <=> 2-Methylacetoacetyl-CoA. Propanoyl-CoA + Acetyl-CoA <=> CoA + 2-Methylacetoacetyl-CoA (R00927, EC 2.3.1.16). Catalysed by acetyl-CoA acyltransferase: CAG99_03595.
  cis-beta-D-Glucosyl-2-hydroxycinnamate <=> cis-2-Hydroxycinnamate. cis-beta-D-Glucosyl-2-hydroxycinnamate + H2O <=> cis-2-Hydroxycinnamate + D-Glucose (R04998, EC 3.2.1.21). Catalysed by beta-glucosidase: CAG99_04570; beta-glucosidase: CAG99_01420, CAG99_07000, CAG99_16430.
  Acetaldehyde <=> Acetate. Acetaldehyde + NADP+ + H2O <=> Acetate + NADPH + H+ (R00711, EC 1.2.1.-). Catalysed by aldehyde dehydrogenase: CAG99_00705.
  Malonyl-CoA <=> Dodecanoyl-[acyl-carrier protein]. Malonyl-CoA + Acetyl-CoA <=> Dodecanoyl-[acyl-carrier protein] (R11671). Catalysed by 3-oxoacyl-[acyl-carrier protein] reductase: CAG99_01175, CAG99_02470, CAG99_02705, CAG99_10925, CAG99_14085, CAG99_18740, CAG99_23695, CAG99_26180; [acyl-carrier-protein] S-malonyltransferase: CAG99_19755, CAG99_21045.
  7,9,12-Decaketide intermediate 3 <=> UWM6 (R09340). Catalysed by cyclase: CAG99_12125.
  UWM6 <=> Rabelomycin (R09341). Catalysed by bifunctional hydroxylase/dehydrase: CAG99_12120.
  Rabelomycin <=> 11-Deoxylandomycinone (R09346). Catalysed by bifunctional oxygenase/reductase: CAG99_12150.
  L-Aspartate <=> Oxaloacetate. L-Aspartate + 2-Oxoglutarate <=> Oxaloacetate + L-Glutamate (R00355, EC 2.6.1.1). Catalysed by aspartate aminotransferase: CAG99_09525, CAG99_12875.
  Phosphoenolpyruvate + Glycerone <=> Pyruvate + Glycerone phosphate (R01012, EC 2.7.1.121). Catalysed by phosphoenolpyruvate---glycerone phosphotransferase subunit DhaK: CAG99_25845.
  Glycerone phosphate <=> sn-Glycerol 1-phosphate. sn-Glycerol 1-phosphate + NAD+ <=> Glycerone phosphate + NADH + H+ (R05679, EC 1.1.1.261). Catalysed by glycerol-1-phosphate dehydrogenase [NAD(P)+]: CAG99_01590.
  Glycerone phosphate <=> sn-Glycerol 1-phosphate. sn-Glycerol 1-phosphate + NADP+ <=> Glycerone phosphate + NADPH + H+ (R05680, EC 1.1.1.261). Catalysed by glycerol-1-phosphate dehydrogenase [NAD(P)+]: CAG99_01590.
  Pyruvate <=> Phosphoenolpyruvate. ATP + Pyruvate + H2O <=> AMP + Phosphoenolpyruvate + Orthophosphate (R00199, EC 2.7.9.2). Catalysed by pyruvate, water dikinase: CAG99_17975.
  Pyruvate <=> Phosphoenolpyruvate. ATP + Pyruvate <=> ADP + Phosphoenolpyruvate (R00200, EC 2.7.1.40). Catalysed by pyruvate kinase: CAG99_05590, CAG99_23045.
  Pyruvate <=> Acetyl-CoA. Pyruvate + CoA + NAD+ <=> Acetyl-CoA + CO2 + NADH + H+ (R00209, EC 1.2.1.104). Catalysed by pyruvate dehydrogenase E1 component: CAG99_21075; dihydrolipoyl dehydrogenase: CAG99_11750, CAG99_22290; pyruvate dehydrogenase E2 component (dihydrolipoyllysine-residue acetyltransferase): CAG99_22285.
  Pyruvate <=> Acetyl-CoA. 2 Reduced ferredoxin + Acetyl-CoA + CO2 + 2 H+ <=> 2 Oxidized ferredoxin + Pyruvate + CoA (R01196, EC 1.2.7.11). Catalysed by 2-oxoglutarate/2-oxoacid ferredoxin oxidoreductase subunit alpha: CAG99_10535; 2-oxoglutarate/2-oxoacid ferredoxin oxidoreductase subunit beta: CAG99_10540.
  Oxaloacetate <=> Phosphoenolpyruvate. GTP + Oxaloacetate <=> GDP + Phosphoenolpyruvate + CO2 (R00431, EC 4.1.1.32). Catalysed by phosphoenolpyruvate carboxykinase (GTP): CAG99_08370.
  Oxaloacetate <=> Phosphoenolpyruvate. ITP + Oxaloacetate <=> IDP + Phosphoenolpyruvate + CO2 (R00726, EC 4.1.1.32). Catalysed by phosphoenolpyruvate carboxykinase (GTP): CAG99_08370.
  4-Coumarate <=> 4-Hydroxystyrene. 4-Coumarate <=> 4-Hydroxystyrene + CO2 (R02952, EC 4.1.1.102). Catalysed by flavin prenyltransferase: CAG99_10810.
  Sinapyl alcohol <=> Syringyl lignin (R03919, EC 1.11.1.21). Catalysed by catalase-peroxidase: CAG99_14675.
  Dopamine <=> 3,4-Dihydroxyphenylacetaldehyde. Dopamine + H2O + Oxygen <=> 3,4-Dihydroxyphenylacetaldehyde + Ammonia + Hydrogen peroxide (R04300, EC 1.4.3.4). Catalysed by monoamine oxidase: CAG99_27160.
  L-Tyrosine <=> 3-(4-Hydroxyphenyl)pyruvate. L-Tyrosine + 2-Oxoglutarate <=> 3-(4-Hydroxyphenyl)pyruvate + L-Glutamate (R00734, EC 2.6.1.1, 2.6.1.9). Catalysed by aspartate aminotransferase: CAG99_09525, CAG99_12875; histidinol-phosphate aminotransferase: CAG99_13275, CAG99_22820.
  Coniferyl alcohol <=> Guaiacyl lignin (R02596, EC 1.11.1.21). Catalysed by catalase-peroxidase: CAG99_14675.
  4-Coumaryl alcohol <=> p-Hydroxyphenyl lignin (R04007, EC 1.11.1.21). Catalysed by catalase-peroxidase: CAG99_14675.
  all-trans-Neurosporene <=> beta-Zeacarotene (R04801, EC 5.5.1.19). Catalysed by lycopene beta-cyclase: CAG99_15120.
  Isopentenyl diphosphate + Geranyl diphosphate <=> 2-cis,6-trans-Farnesyl diphosphate. Geranyl diphosphate + Isopentenyl diphosphate <=> 2-cis,6-trans-Farnesyl diphosphate + Diphosphate (R08528, EC 2.5.1.68). Catalysed by short-chain Z-isoprenyl diphosphate synthase: CAG99_08260.
  Dimethylallyl diphosphate <=> tRNA containing 6-isopentenyladenosine. Dimethylallyl diphosphate + tRNA adenine <=> Diphosphate + tRNA containing 6-isopentenyladenosine (R01122, EC 2.5.1.75). Catalysed by tRNA dimethylallyltransferase: CAG99_04135.
  Dimethylallyl diphosphate <=> 1-Hydroxy-2-methyl-2-butenyl 4-diphosphate. Dimethylallyl diphosphate + 2 Oxidized ferredoxin + H2O <=> 1-Hydroxy-2-methyl-2-butenyl 4-diphosphate + 2 Reduced ferredoxin + 2 H+ (R08210, EC 1.17.7.4). Catalysed by 4-hydroxy-3-methylbut-2-en-1-yl diphosphate reductase: CAG99_08150.
  Chorismate <=> 3-[(1-Carboxyvinyl)oxy]benzoate. Chorismate <=> 3-[(1-Carboxyvinyl)oxy]benzoate + H2O (R10666, EC 4.2.1.151). Catalysed by chorismate dehydratase: CAG99_10745.
  3-[(1-Carboxyvinyl)oxy]benzoate <=> 6-Amino-6-deoxyfutalosine. S-Adenosyl-L-methionine + 3-[(1-Carboxyvinyl)oxy]benzoate + H2O <=> 6-Amino-6-deoxyfutalosine + L-Methionine + HCO3- (R10667, EC 2.5.1.120). Catalysed by aminodeoxyfutalosine synthase: CAG99_10800.
  Dehypoxanthine futalosine <=> Cyclic dehypoxanthine futalosine. Dehypoxanthine futalosine + S-Adenosyl-L-methionine <=> Cyclic dehypoxanthine futalosine + 5'-Deoxyadenosine + L-Methionine (R08588, EC 1.21.98.1). Catalysed by cyclic dehypoxanthinyl futalosine synthase: CAG99_10735.
  Cyclic dehypoxanthine futalosine <=> 1,4-Dihydroxy-6-naphthoate. Cyclic dehypoxanthine futalosine <=> 1,4-Dihydroxy-6-naphthoate + Glycerone (R08589, EC 4.1.99.29). Catalysed by 5,8-dihydroxy-2-naphthoate synthase: CAG99_15795.
  Menaquinone <=> Menaquinol. Menaquinone + H+ + NADH <=> Menaquinol + NAD+ (R02964, EC 1.6.5.2). Catalysed by NAD(P)H dehydrogenase (quinone): CAG99_02660; NAD(P)H dehydrogenase (quinone): CAG99_07235, CAG99_15035, CAG99_24475.
  6-Amino-6-deoxyfutalosine <=> Futalosine. 6-Amino-6-deoxyfutalosine + H2O <=> Futalosine + Ammonia (R10695, EC 3.5.4.40). Catalysed by aminodeoxyfutalosine deaminase: CAG99_04635.
  Futalosine <=> Dehypoxanthine futalosine. Futalosine + H2O <=> Dehypoxanthine futalosine + Hypoxanthine (R08587, EC 3.2.2.26). Catalysed by futalosine hydrolase: CAG99_15800.
  (1R,6R)-1,4,5,5a,6,9-Hexahydrophenazine-1,6-dicarboxylate <=> (1R,10aS)-1,4,10,10a-Tetrahydrophenazine-1,6-dicarboxylate. (1R,6R)-1,4,5,5a,6,9-Hexahydrophenazine-1,6-dicarboxylate + Oxygen <=> (1R,10aS)-1,4,10,10a-Tetrahydrophenazine-1,6-dicarboxylate + Hydrogen peroxide (R11489, EC 1.10.3.16). Catalysed by dihydrophenazinedicarboxylate synthase: CAG99_00505.
  (1R,10aS)-1,4,10,10a-Tetrahydrophenazine-1,6-dicarboxylate <=> (5aS)-5,5a-Dihydrophenazine-1,6-dicarboxylate. (1R,10aS)-1,4,10,10a-Tetrahydrophenazine-1,6-dicarboxylate + Oxygen <=> (5aS)-5,5a-Dihydrophenazine-1,6-dicarboxylate + Hydrogen peroxide (R11490, EC 1.10.3.16). Catalysed by dihydrophenazinedicarboxylate synthase: CAG99_00505.
  (2S,3S)-2,3-Dihydro-2,3-dihydroxybenzoate <=> 2,3-Dihydroxybenzoate. (2S,3S)-2,3-Dihydro-2,3-dihydroxybenzoate + NAD+ <=> 2,3-Dihydroxybenzoate + NADH + H+ (R01505, EC 1.3.1.28). Catalysed by 2,3-dihydro-2,3-dihydroxybenzoate dehydrogenase: CAG99_15045.
  2,3-Dihydroxybenzoate <=> Enterochelin. 6 ATP + 3 2,3-Dihydroxybenzoate + 3 L-Serine <=> Enterochelin + 6 AMP + 6 Diphosphate (R07644, EC 6.3.2.14). Catalysed by enterobactin synthetase component D / holo-[acyl-carrier protein] synthase: CAG99_15330.
  Phylloquinol <=> Phylloquinone. Phylloquinone + NADH + H+ <=> Phylloquinol + NAD+ (R03816, EC 1.6.5.2). Catalysed by NAD(P)H dehydrogenase (quinone): CAG99_02660; NAD(P)H dehydrogenase (quinone): CAG99_07235, CAG99_15035, CAG99_24475.
  L-Valine <=> 3-Methyl-2-oxobutanoic acid. L-Valine + Pyruvate <=> 3-Methyl-2-oxobutanoic acid + L-Alanine (R01215, EC 2.6.1.66). Catalysed by alanine-synthesizing transaminase: CAG99_08360.
  L-Valine <=> 3-Methyl-2-oxobutanoic acid. L-Valine + H2O + NAD+ <=> 3-Methyl-2-oxobutanoic acid + Ammonia + NADH + H+ (R01434, EC 1.4.1.23). Catalysed by valine dehydrogenase (NAD+): CAG99_12380.
  2-Oxoglutarate <=> Succinyl-CoA. 2 Reduced ferredoxin + Succinyl-CoA + CO2 + 2 H+ <=> 2 Oxidized ferredoxin + 2-Oxoglutarate + CoA (R01197, EC 1.2.7.11, 1.2.7.3). Catalysed by 2-oxoglutarate/2-oxoacid ferredoxin oxidoreductase subunit alpha: CAG99_10535; 2-oxoglutarate/2-oxoacid ferredoxin oxidoreductase subunit beta: CAG99_10540.
  2-Oxoglutarate <=> Succinyl-CoA. 2-Oxoglutarate + CoA + NAD+ <=> Succinyl-CoA + CO2 + NADH + H+ (R08549, EC 1.2.1.105). Catalysed by dihydrolipoyl dehydrogenase: CAG99_11750, CAG99_22290; multifunctional 2-oxoglutarate metabolism enzyme: CAG99_06645.
  L-Glutamate <=> 2-Oxoglutarate. 2 L-Glutamate + NADP+ <=> L-Glutamine + 2-Oxoglutarate + NADPH + H+ (R00114, EC 1.4.1.13). Catalysed by glutamate synthase (NADPH) large chain: CAG99_22995; glutamate synthase (NADPH) small chain: gltD (CAG99_23000).
  L-Glutamate <=> L-Glutamyl 5-phosphate. ATP + L-Glutamate <=> ADP + L-Glutamyl 5-phosphate (R00239, EC 2.7.2.11). Catalysed by glutamate 5-kinase: CAG99_19335.
  L-Glutamate <=> N-Acetyl-L-glutamate. Acetyl-CoA + L-Glutamate <=> CoA + N-Acetyl-L-glutamate (R00259, EC 2.3.1.1). Catalysed by amino-acid N-acetyltransferase: CAG99_11485; glutamate N-acetyltransferase / amino-acid N-acetyltransferase: CAG99_25140; N-acetylglutamate synthase: CAG99_07740.
  N-Acetyl-L-glutamate <=> N-Acetyl-L-glutamate 5-phosphate. ATP + N-Acetyl-L-glutamate <=> ADP + N-Acetyl-L-glutamate 5-phosphate (R02649, EC 2.7.2.8). Catalysed by acetylglutamate kinase: CAG99_25145.
  L-Glutamate + L-Aspartate 4-semialdehyde <=> 2-Oxoglutarate + L-2,4-Diaminobutanoate (R06977, EC 2.6.1.76). Catalysed by diaminobutyrate-2-oxoglutarate transaminase: CAG99_23580.
  Links L-2,4-Diaminobutanoate and 1,3-Diaminopropane. L-2,4-Diaminobutanoate <=> 1,3-Diaminopropane + CO2 (R07650, EC 4.1.1.86). Catalysed by L-2,4-diaminobutyrate decarboxylase: CAG99_23035, CAG99_24065.
  Uroporphyrinogen I <=> Coproporphyrinogen I. Uroporphyrinogen I <=> Coproporphyrinogen I + 4 CO2 (R04972, EC 4.1.1.37). Catalysed by uroporphyrinogen decarboxylase: CAG99_03575.
  Coproporphyrinogen III <=> Coproporphyrin III. Coproporphyrinogen III + 3 Oxygen <=> Coproporphyrin III + 3 Hydrogen peroxide (R04178, EC 1.3.3.15). Catalysed by protoporphyrinogen/coproporphyrinogen III oxidase: CAG99_03570.
  Protoporphyrin <=> Magnesium protoporphyrin. ATP + Protoporphyrin + Magnesium cation + H2O <=> ADP + Orthophosphate + Magnesium protoporphyrin + 2 H+ (R03877, EC 6.6.1.1). Catalysed by magnesium chelatase subunit D: CAG99_21390.
  Heme <=> Heme O. Heme + H2O + trans,trans-Farnesyl diphosphate <=> Heme O + Diphosphate (R07411, EC 2.5.1.141). Catalysed by heme o synthase: CAG99_23305.
  Heme O <=> Heme A. Heme O + H2O + 2 Acceptor <=> Heme A + 2 Reduced acceptor (R07412, EC 1.17.99.9). Catalysed by heme a synthase: CAG99_23320.
  Heme <=> Biliverdin. Heme + 6 Reduced ferredoxin + 3 Oxygen + 6 H+ <=> Biliverdin + Fe2+ + CO + 6 Oxidized ferredoxin + 3 H2O (R11579, EC 1.14.15.20). Catalysed by heme oxygenase (biliverdin-producing, ferredoxin): CAG99_21980.
  3-Phospho-D-glycerate <=> 3-Phospho-D-glyceroyl phosphate. ATP + 3-Phospho-D-glycerate <=> ADP + 3-Phospho-D-glyceroyl phosphate (R01512, EC 2.7.2.3). Catalysed by phosphoglycerate kinase: CAG99_23255.
  3-Phospho-D-glycerate <=> 3-Phosphonooxypyruvate. 3-Phospho-D-glycerate + NAD+ <=> 3-Phosphonooxypyruvate + NADH + H+ (R01513, EC 1.1.1.95). Catalysed by D-3-phosphoglycerate dehydrogenase / 2-oxoglutarate reductase: CAG99_05130.
  L-Serine <=> Pyruvate. L-Serine <=> Pyruvate + Ammonia (R00220, EC 4.3.1.17, 4.3.1.19). Catalysed by L-serine dehydratase: CAG99_05320; threonine dehydratase: CAG99_05495, CAG99_08425, CAG99_21890.
  L-Serine <=> O-Phospho-L-serine. O-Phospho-L-serine + H2O <=> L-Serine + Orthophosphate (R00582, EC 3.1.3.3). Catalysed by phosphoserine phosphatase: CAG99_23725.
  O-Phospho-L-serine <=> 3-Phosphonooxypyruvate. O-Phospho-L-serine + 2-Oxoglutarate <=> 3-Phosphonooxypyruvate + L-Glutamate (R04173, EC 2.6.1.52). Catalysed by phosphoserine aminotransferase: CAG99_15925.
  L-Serine <=> L-Cysteine. L-Serine + Hydrogen sulfide <=> L-Cysteine + H2O (R00891, EC 4.2.1.22). Catalysed by cystathionine beta-synthase: CAG99_17085.
  L-Serine <=> L-Cystathionine. L-Serine + L-Homocysteine <=> L-Cystathionine + H2O (R01290, EC 4.2.1.22). Catalysed by cystathionine beta-synthase: CAG99_17085.
  L-Cystathionine <=> L-Cysteine. L-Cystathionine + H2O <=> L-Cysteine + Ammonia + 2-Oxobutanoate (R01001, EC 4.4.1.1). Catalysed by cystathionine gamma-lyase: CAG99_13750.
  L-Homocysteine <=> L-Methionine. 5-Methyltetrahydrofolate + L-Homocysteine <=> Tetrahydrofolate + L-Methionine (R00946, EC 2.1.1.13). Catalysed by 5-methyltetrahydrofolate--homocysteine methyltransferase: CAG99_24870.
  2-(2'-Methylthio)ethylmalic acid <=> 3-(2'-Methylthio)ethylmalic acid (R08620, EC 4.2.1.170). Catalysed by 3-isopropylmalate/(R)-2-methylmalate dehydratase large subunit: CAG99_04980.

This pathway is Biosynthesis of secondary metabolites - Streptomyces marincola.
KEGG pathway smao01110
